A KEGG organism pathway
Organism: Mycoplasmopsis californica HAZ160_1 (Prokaryotes > Bacteria > Mycoplasmatota > Mycoplasmopsis)
Projected from a reference pathway through KEGG orthologs, so not all of it need apply to this organism.
Only part of this genome's gene assignments is listed here.

Genes:
  secA (MCAL160_0044): preprotein translocase subunit SecA [K03070; EC 7.4.2.8]
  secY (MCAL160_0614): preprotein translocase subunit SecY [K03076]
  ffh (MCAL160_0379): signal recognition particle subunit SRP54 [K03106; EC 3.6.5.4]
  ftsY (MCAL160_0062): fused signal recognition particle receptor [K03110]
  yidC (MCAL160_1047): YidC/Oxa1 family membrane protein insertase [K03217]
  appF (MCAL160_0502): oligopeptide transport system ATP-binding protein [K10823]
  oppF-1 (MCAL160_0842): oligopeptide transport system ATP-binding protein [K10823]
  secDF (MCAL160_0671): SecD/SecF fusion protein [K12257]
  oppA-1 (MCAL160_0849): oligopeptide transport system substrate-binding protein [K15580]
  dppB (MCAL160_0423): oligopeptide transport system permease protein [K15581]
  dppB (MCAL160_0496): oligopeptide transport system permease protein [K15581]
  oppB-1 (MCAL160_0848): oligopeptide transport system permease protein [K15581]
  dppC (MCAL160_0424): oligopeptide transport system permease protein [K15582]
  dppC (MCAL160_0498): oligopeptide transport system permease protein [K15582]
  oppC-1 (MCAL160_0847): oligopeptide transport system permease protein [K15582]
  dppD (MCAL160_0501): oligopeptide transport system ATP-binding protein [K15583]
  oppD-1 (MCAL160_0845): oligopeptide transport system ATP-binding protein [K15583]

This pathway is Quorum sensing - Mycoplasmopsis californica HAZ160_1.
KEGG pathway mcm02024
Class: Cellular Processes > Cellular community - prokaryotes
